AGORA2 Escherichia coli P0299917 1: Peptide metabolism
Organism: Escherichia coli P0299917 1
18 reactions and 8 genes.

1. Hydrolysis of L-alanyl-L-aspartate (ALAASP1c), EC 3.4.11.23
   L-alanyl-L-aspartate + H2O <=> L-alanine + L-aspartate  (cytosol)
   Genes: ECP02999171_RS01640 or ECP02999171_RS26385 or ECP02999171_RS15505 or ECP02999171_RS06050 or ECP02999171_RS02255 or ECP02999171_RS05295 or ECP02999171_RS16200 or (ECP02999171_RS00335 or ECP02999171_RS05295)

2. Hydrolysis of L-alanyl-L-glutamine (ALAGLN1c), EC 3.4.11.23
   L-alanyl-L-glutamine + H2O <=> L-alanine + L-glutamine  (cytosol)
   Genes: ECP02999171_RS01640 or ECP02999171_RS26385 or ECP02999171_RS15505 or ECP02999171_RS06050 or ECP02999171_RS02255 or ECP02999171_RS05295 or ECP02999171_RS16200 or (ECP02999171_RS05295 or ECP02999171_RS00335)

3. Hydrolysis of L-alanyl-L-glutamate (ALAGLU1c), EC 3.4.11.23
   L-alanyl-L-glutamate + H2O <=> L-alanine + L-glutamate  (cytosol)
   Genes: ECP02999171_RS01640 or ECP02999171_RS26385 or ECP02999171_RS15505 or ECP02999171_RS06050 or ECP02999171_RS02255 or ECP02999171_RS05295 or ECP02999171_RS16200 or (ECP02999171_RS05295 or ECP02999171_RS00335)

4. Hydrolysis of L-alanylglycine (ALAGLY1c), EC 3.4.11.23
   L-alanylglycine + H2O <=> L-alanine + Glycine  (cytosol)
   Genes: ECP02999171_RS01640 or ECP02999171_RS26385 or ECP02999171_RS15505 or ECP02999171_RS06050 or ECP02999171_RS02255 or ECP02999171_RS05295 or ECP02999171_RS16200 or (ECP02999171_RS00335 or ECP02999171_RS05295)

5. Hydrolysis of L-alanyl-L-histidine (ALAHIS1c), EC 3.4.11.23
   L-alanyl-L-histidine + H2O <=> L-alanine + L-histidine  (cytosol)
   Genes: ECP02999171_RS01640 or ECP02999171_RS26385 or ECP02999171_RS15505 or ECP02999171_RS06050 or ECP02999171_RS02255 or ECP02999171_RS05295 or ECP02999171_RS16200 or (ECP02999171_RS05295 or ECP02999171_RS00335)

6. Hydrolysis of L-alanyl-L-leucine (ALALEU1c), EC 3.4.11.23
   L-alanyl-L-leucine + H2O <=> L-alanine + L-leucine  (cytosol)
   Genes: ECP02999171_RS01640 or ECP02999171_RS26385 or ECP02999171_RS15505 or ECP02999171_RS06050 or ECP02999171_RS02255 or ECP02999171_RS05295 or ECP02999171_RS16200 or (ECP02999171_RS00335 or ECP02999171_RS05295)

7. Hydrolysis of L-alanyl-L-threonine (ALATHR1c), EC 3.4.11.23
   L-alanyl-L-threonine + H2O <=> L-alanine + L-threonine  (cytosol)
   Genes: ECP02999171_RS01640 or ECP02999171_RS26385 or ECP02999171_RS15505 or ECP02999171_RS06050 or ECP02999171_RS02255 or ECP02999171_RS05295 or ECP02999171_RS16200 or (ECP02999171_RS00335 or ECP02999171_RS05295)

8. Hydrolysis of L-methionyl-L-alanine (METALA1c), EC 3.4.11.23
   H2O + L-methionyl-L-alanine <=> L-alanine + L-methionine  (cytosol)
   Genes: ECP02999171_RS01640 or ECP02999171_RS26385 or ECP02999171_RS15505 or ECP02999171_RS06050 or ECP02999171_RS02255 or ECP02999171_RS05295 or ECP02999171_RS16200 or (ECP02999171_RS05295 or ECP02999171_RS00335)

9. Hydrolysis of Glycyl-L-methionine (GLYMET1c), EC 3.4.11.23
   Glycyl-L-methionine + H2O <=> Glycine + L-methionine  (cytosol)
   Genes: ECP02999171_RS01640 or ECP02999171_RS26385 or ECP02999171_RS15505 or ECP02999171_RS06050 or ECP02999171_RS02255 or ECP02999171_RS05295 or ECP02999171_RS16200 or (ECP02999171_RS00335 or ECP02999171_RS05295)

10. Hydrolysis of Glycyl-L-asparagine (GLYASN1c), EC 3.4.11.23
   Glycyl-L-asparagine + H2O <=> L-asparagine + Glycine  (cytosol)
   Genes: ECP02999171_RS01640 or ECP02999171_RS26385 or ECP02999171_RS15505 or ECP02999171_RS06050 or ECP02999171_RS02255 or ECP02999171_RS05295 or ECP02999171_RS16200 or (ECP02999171_RS00335 or ECP02999171_RS05295)

11. Hydrolysis of Glycyl-L-aspartate (GLYASP1c), EC 3.4.11.23
   Glycyl-L-aspartate + H2O <=> L-aspartate + Glycine  (cytosol)
   Genes: ECP02999171_RS01640 or ECP02999171_RS26385 or ECP02999171_RS15505 or ECP02999171_RS06050 or ECP02999171_RS02255 or ECP02999171_RS05295 or ECP02999171_RS16200 or (ECP02999171_RS05295 or ECP02999171_RS00335)

12. Hydrolysis of Glycyl-L-glutamine (GLYGLN1c), EC 3.4.11.23
   Glycyl-L-glutamine + H2O <=> L-glutamine + Glycine  (cytosol)
   Genes: ECP02999171_RS01640 or ECP02999171_RS26385 or ECP02999171_RS15505 or ECP02999171_RS06050 or ECP02999171_RS02255 or ECP02999171_RS05295 or ECP02999171_RS16200 or (ECP02999171_RS05295 or ECP02999171_RS00335)

13. Hydrolysis of Glycyl-L-glutamate (GLYGLU1c), EC 3.4.11.23
   Glycyl-L-glutamate + H2O <=> L-glutamate + Glycine  (cytosol)
   Genes: ECP02999171_RS01640 or ECP02999171_RS26385 or ECP02999171_RS15505 or ECP02999171_RS06050 or ECP02999171_RS02255 or ECP02999171_RS05295 or ECP02999171_RS16200 or (ECP02999171_RS00335 or ECP02999171_RS05295)

14. Hydrolysis of Glycylleucine (GLYLEUHYDROc), EC 3.4.11.2
   Glycylleucine + H2O <=> Glycine + L-leucine  (cytosol)
   Genes: ECP02999171_RS01640 or ECP02999171_RS26385 or ECP02999171_RS15505 or ECP02999171_RS06050 or ECP02999171_RS02255 or ECP02999171_RS05295 or ECP02999171_RS16200 or (ECP02999171_RS05295 or ECP02999171_RS00335)

15. Hydrolysis of Glycylphenylalanine (GLYPHEHYc), EC 3.4.11.2
   Glycylphenylalanine + H2O <=> Glycine + L-phenylalanine  (cytosol)
   Genes: ECP02999171_RS01640 or ECP02999171_RS26385 or ECP02999171_RS15505 or ECP02999171_RS06050 or ECP02999171_RS02255 or ECP02999171_RS05295 or ECP02999171_RS16200 or (ECP02999171_RS05295 or ECP02999171_RS00335)

16. Hydrolysis of Prolylglycine (GLYPROPRO1c), EC 3.4.13.18
   Glycylproline + H2O <=> Glycine + L-proline  (cytosol)
   Genes: ECP02999171_RS01640 or ECP02999171_RS26385 or ECP02999171_RS15505 or ECP02999171_RS06050 or ECP02999171_RS02255 or ECP02999171_RS05295 or ECP02999171_RS16200 or (ECP02999171_RS00335 or ECP02999171_RS05295)

17. Hydrolysis of Glycyl-L-tyrosine (GLYTYR1c), EC 3.4.11.23
   Glycyl-L-tyrosine + H2O <=> Glycine + L-tyrosine  (cytosol)
   Genes: ECP02999171_RS01640 or ECP02999171_RS26385 or ECP02999171_RS15505 or ECP02999171_RS06050 or ECP02999171_RS02255 or ECP02999171_RS05295 or ECP02999171_RS16200 or (ECP02999171_RS05295 or ECP02999171_RS00335)

18. Gly-Cys aminopeptidase (AMPTASEGC)
   Gly-Cys + H2O => L-cysteine + Glycine  (cytosol)
   Genes: ECP02999171_RS01640 or ECP02999171_RS26385 or ECP02999171_RS15505 or ECP02999171_RS06050 or ECP02999171_RS02255 or ECP02999171_RS05295 or ECP02999171_RS16200 or (ECP02999171_RS00335 or ECP02999171_RS05295)

Genes: ECP02999171_RS01640, ECP02999171_RS26385, ECP02999171_RS15505, ECP02999171_RS06050, ECP02999171_RS02255, ECP02999171_RS05295, ECP02999171_RS16200, ECP02999171_RS00335